SRR9221948.asm1 (Gibbons-Lab/2021_microbiome_course_data): Folate Metabolism
Organism: an organism or community that the file does not name
18 reactions and 20 genes.
The model file names no subsystems; reactions are grouped by the subsystem or pathway that their identifiers have in BiGG, VMH, KEGG or MetaCyc, so a group may be only a fragment of its pathway.

- 2-Amino-4-hydroxy-6-(erythro-1,2,3-trihydroxypropyl)dihydropteridine triphosphate + 3 H2O → Dihydroneopterin + 2 H+ + 3 Phosphate in the cytosol. Alkaline phosphatase  Dihydroneopterin (EC 3.1.3.1), encoded by k141_149_3.
- Folate + NADPH + H+ → 7,8-Dihydrofolate + NADP+ in the cytosol. Folate reductase (EC 1.5.1.3), encoded by k141_133_59.
- 5-Formiminotetrahydrofolate + 2 H+ → 5,10-Methenyltetrahydrofolate + Ammonium in the cytosol. Formimidoyltransferase cyclodeaminase reversible (EC 4.3.1.4), encoded by k141_164_24.
- H2O + 5,10-Methenyltetrahydrofolate ⇌ 10-Formyltetrahydrofolate + H+ in the cytosol. Methenyltetrahydrofolate cyclohydrolase (EC 1.5.1.15, 3.5.4.9), encoded by k141_164_26 or k141_48_138 or k141_89_57.
- 10-Formyltetrahydrofolate + H2O → Formate + H+ + 5,6,7,8-Tetrahydrofolate in the cytosol. Formyltetrahydrofolate deformylase (EC 3.5.1.10), encoded by k141_61_105.
- ATP + Formate + 5,6,7,8-Tetrahydrofolate → 10-Formyltetrahydrofolate + ADP + Phosphate in the cytosol. Formate-tetrahydrofolate ligase (EC 6.3.4.3), encoded by k141_48_138 or k141_89_57.
- Glycine + NAD+ + 5,6,7,8-Tetrahydrofolate → CO2 + 5,10-Methylenetetrahydrofolate + NADH + Ammonium in the cytosol. Glycine Cleavage System (EC 1.4.4.2, 1.8.1.4, 2.1.2.10), encoded by k141_19_59 or (k141_28_115 and k141_50_32 and k141_54_130) or (k141_19_59 and k141_22_162 and k141_28_115 and k141_50_32) or (k141_19_59 and k141_28_115 and k141_50_32 and k141_54_130).
- 5,10-Methylenetetrahydrofolate + NADP+ ⇌ 5,10-Methenyltetrahydrofolate + NADPH in the cytosol. Methylenetetrahydrofolate dehydrogenase (NADP) (EC 1.5.1.5), encoded by k141_48_138 or k141_89_57.
- H2O + 5,10-Methenyltetrahydrofolate → 10-Formyltetrahydrofolate + H+ in the cytosol. Methenyltetrahydrofolate cyclohydrolase (EC 1.5.1.15, 3.5.4.9), encoded by k141_89_57.
- H2O + 5,10-Methenyltetrahydrofolate → 5-Formyltetrahydrofolate + H+ in the cytosol. Tetrahydrofolate aminomethyltransferase (EC 2.1.2.10), encoded by k141_145_26 or k141_50_32.
- 5-Formyltetrahydrofolate + H+ → H2O + 5,10-Methenyltetrahydrofolate in the cytosol. Aminomethyltransferase (EC 2.1.2.10), encoded by k141_50_32.
- 5-Formyltetrahydrofolate + ATP → ADP + 5,10-Methenyltetrahydrofolate + Phosphate in the cytosol. 5 formethyltetrahydrofolate cyclo ligase (EC 6.3.3.2), encoded by k141_89_44.
- 5-Formyltetrahydrofolate + L-Glutamate → N-Formyl-L-glutamate + 5,6,7,8-Tetrahydrofolate in the cytosol. 5-Formyltetrahydrofolate (EC 2.1.2.5), encoded by k141_164_24.
- 5,10-Methylenetetrahydrofolate + NAD+ → 5,10-Methenyltetrahydrofolate + NADH in the cytosol. Methylenetetrahydrofolate dehydrogenase  NAD (EC 1.5.1.15), encoded by k141_52_4 or k141_89_57.
- 2 H+ + 5,10-Methylenetetrahydrofolate + NADPH → 5-Methyltetrahydrofolate + NADP+ in the cytosol. 5 10 methylenetetrahydrofolatereductase  NADPH (EC 1.5.1.20), encoded by k141_173_101.
- Glycolaldehyde + H2O + NAD+ → Glycolate + 2 H+ + NADH in the cytosol. Glycolaldehyde dehydrogenase (EC 1.2.1.21), encoded by k141_72_115.
- 2 Amino 4 hydroxy 6 hydroxymethyl 7 8 dihydropteridine + ATP → 2 Amino 4 hydroxy 6 hydroxymethyl 7 8 dihydropteridine diphosphate + AMP + H+ in the cytosol. 2-amino-4-hydroxy-6-hydroxymethyldihydropteridine diphosphokinase, encoded by k141_6_57 or k141_93_62.
- 2 Amino 4 hydroxy 6 hydroxymethyl 7 8 dihydropteridine diphosphate + 4-Aminobenzoate → Dihydropteroate + Diphosphate in the cytosol. Dihydropteroate synthase (EC 2.5.1.15), encoded by k141_82_226.